E. coli iJR904 (bioasp/meneco-pp): Histidine metabolism
Organism: an organism or community that the file does not name
8 reactions.
The model file names no subsystems; reactions are grouped by the subsystem or pathway that their identifiers have in BiGG, VMH, KEGG or MetaCyc, so a group may be only a fragment of its pathway.

1. Histidinol dehydrogenase, EC 1.1.1.23
   H2O + L-Histidinol + 2 NAD+ -> 3 H+ + his-L + 2 NADH  (cytosol)

2. Phosphoribosylpyrophosphate synthetase, EC 2.7.6.1
   ATP C10H12N5O13P3 + Alpha-D-Ribose 5-phosphate <-> H+ + AMP C10H12N5O7P + 5-Phospho-alpha-D-ribose 1-diphosphate  (cytosol)

3. ATP phosphoribosyltransferase, EC 2.4.2.17
   ATP C10H12N5O13P3 + 5-Phospho-alpha-D-ribose 1-diphosphate -> 1-(5-Phosphoribosyl)-ATP + Diphosphate  (cytosol)

4. Phosphoribosyl-ATP pyrophosphatase, EC 3.6.1.31
   H2O + 1-(5-Phosphoribosyl)-ATP -> 1-(5-Phosphoribosyl)-AMP + H+ + Diphosphate  (cytosol)

5. Phosphoribosyl-AMP cyclohydrolase, EC 3.5.4.19
   H2O + 1-(5-Phosphoribosyl)-AMP -> 1-(5-Phosphoribosyl)-5-[(5-phosphoribosylamino)methylideneamino]imidazole-4-carboxamide  (cytosol)

6. 1-(5-phosphoribosyl)-5-[(5-phosphoribosylamino)methylideneamino)imidazole-4-carboxamide isomerase, EC 5.3.1.16
   1-(5-Phosphoribosyl)-5-[(5-phosphoribosylamino)methylideneamino]imidazole-4-carboxamide <-> 5-[(5-phospho-1-deoxyribulos-1-ylamino)methylideneamino]-1-(5-phosphoribosyl)imidazole-4-carboxamide  (cytosol)

7. Imidazole-glycerol-3-phosphate synthase, EC 2.4.2.-, 4.1.3.-, 4.3.2.
   gln-L + 5-[(5-phospho-1-deoxyribulos-1-ylamino)methylideneamino]-1-(5-phosphoribosyl)imidazole-4-carboxamide -> H+ + glu-L + D-erythro-1-(Imidazol-4-yl)glycerol 3-phosphate + 5-Amino-1-(5-Phospho-D-ribosyl)imidazole-4-carboxamide  (cytosol)

8. Histidinol-phosphate transaminase, EC 2.6.1.9
   glu-L + 3-(Imidazol-4-yl)-2-oxopropyl phosphate -> 2-Oxoglutarate + L-Histidinol phosphate  (cytosol)